SRR9206484.asm1 (Gibbons-Lab/2021_microbiome_course_data): TCA cycle
Organism: an organism or community that the file does not name
4 reactions and 8 genes.
The model file names no subsystems; reactions are grouped by the subsystem or pathway that their identifiers have in BiGG, VMH, KEGG or MetaCyc, so a group may be only a fragment of its pathway.

1. FRD5, EC 1.3.99.1
   Fumarate + Menaquinol 6 -> Menaquinone 6 + Succinate  (cytosol)

2. 2-oxoglutarate synthase (rev) (OOR3r), EC 1.2.7.3
   2-Oxoglutarate + CoA + Oxidized ferredoxin -> H+ + CO2 + Reduced ferredoxin + Succinyl-CoA  (cytosol)
   Genes: k141_89_2 and k141_89_3

3. Pyruvate carboxylase (PC), EC 6.4.1.1
   ATP + Bicarbonate + Pyruvate -> ADP + H+ + Oxaloacetate + Phosphate  (cytosol)
   Genes: k141_147_3 or k141_19_19 or k141_68_45

4. Pyruvate dehydrogenase (dihydrolipoamide dehydrogenase) reversible (PDHcr), EC 1.8.1.4
   Dihydrolipoamide + NAD+ -> H+ + Lipoamide + NADH  (cytosol)
   Genes: k141_134_78 or k141_56_64 or k141_92_76